iML1515_NMN_calvin_anaerobic (SystemsBioinformatics/CatProductsAnalysis): C4 photosynthetic carbon assimilation cycle, NAD-ME type
Organism: Escherichia coli str. K-12 substr. MG1655
2 reactions.
The model file names no subsystems; reactions are grouped by the subsystem or pathway that their identifiers have in BiGG, VMH, KEGG or MetaCyc, so a group may be only a fragment of its pathway.

Boundary reactions, extracellular space, leaves the system: L-Alanine; L-Aspartate.